1,3-propanediol biosynthesis (engineered) in Anaerostipes caccae L1-92
Subsystem of Generated by homology with MetaCyc database (JunGeng/Microbiota-D3), a genome-scale metabolic model of Anaerostipes caccae L1-92. It holds 4 reactions and 4 genes.

reaction | equation | compartment | EC | gene rule | PMID
GLUCOKIN-RXN: glucokinase;alpha-D-glucopyranose 6-kinase;ATP:D-glucose 6-phosphotransferase;hexokinase | ATP + D-Glucose => ADP + D-glucose-6-phosphate + H+ | system | 2.7.1.1, 2.7.1.2 | WP_006566143.1 | -
PGLUCISOM-RXN: phosphohexose isomerase;phosphoglucose isomerase;glucose-6-phosphate isomerase;Glucose-6-phosphate isomerase;glucose 6-phosphate isomerase | D-glucose-6-phosphate <=> beta-D-fructofuranose 6-phosphate | system | 5.3.1.9 | LCQ53_RS07035 [WP_006568159.1] | -
6PFRUCTPHOS-RXN: 6-phosphofructokinase;6-phosphofructose kinase | ATP + beta-D-fructofuranose 6-phosphate => ADP + beta-D-fructose 1,6-bisphosphate + H+ | system | 2.7.1.11 | pfkA [WP_006566089.1] | -
F16ALDOLASE-RXN: fructose-bisphosphate aldolase;fructose-1,6-bisphosphate aldolase;D-fructose-1,6-bisphosphate D-glyceraldehyde-3-phosphate-lyase (glycerone-phosphate-forming);fructose bisphosphate aldolase;D-fructose 1,6-bisphosphate aldolase | beta-D-fructose 1,6-bisphosphate <=> glycerone phosphate + D-glyceraldehyde 3-phosphate | system | 4.1.2.13 | fba [WP_006567467.1] | -